One subsystem of SRR9274778.asm1 (Gibbons-Lab/2021_microbiome_course_data), a genome-scale metabolic model of an organism or community that the file does not name: 5 reactions and 6 genes.
The model file names no subsystems; reactions are grouped by the subsystem or pathway that their identifiers have in BiGG, VMH, KEGG or MetaCyc, so a group may be only a fragment of its pathway.

- Formaldehyde + H2O + Nicotinamide adenine dinucleotide → Formate + 2 H+ + Nicotinamide adenine dinucleotide - reduced in the cytosol. Aldehyde dehydrogenase  formaldehyde  NAD (EC 1.2.1.46), encoded by k141_131_116 or k141_20_67.
- 2 H+ [cytosol] + Menaquinol 8 [cytosol] + 0.5 O2 [cytosol] → H2O [cytosol] + 2 H+ [extracellular space] + Menaquinone 8 [cytosol]. CYTBD2, encoded by k141_180_37 and k141_194_180.
- Ethanolamine + Reduced FMN + O2 → Acetaldehyde + FMN C17H19N4O9P + Nitrite + 6 H+ in the cytosol. Nitronate Monooxygenase, encoded by k141_194_171.
- Carboxymycobactin T (R=8 carbon, final carbon is carboxyl group) [cytosol] + Iron (Fe3+) [extracellular space] → Iron(III) chelated carboxymycobactin T (R=8 carbon, final carbon is carboxyl group) [cytosol]. CMCBTFL, encoded by k141_221_183.
- Iron(III) chelated carboxymycobactin T (R=8 carbon, final carbon is carboxyl group) → Carboxymycobactin T (R=8 carbon, final carbon is carboxyl group) + Iron (Fe3+) + H+ in the cytosol. CMCBTFU, encoded by k141_221_183.

Genes: k141_131_116, k141_20_67, k141_221_183, k141_180_37, k141_194_180, k141_194_171

Subsystem: Redox Metabolism